1033730.6 (emmamglass/ProbioticsAndWomensHealth): Drug metabolism - other enzymes
Organism: Aeromicrobium massiliense JC14
11 reactions and 13 genes.
The model file names no subsystems; reactions are grouped by the subsystem or pathway that their identifiers have in BiGG, VMH, KEGG or MetaCyc, so a group may be only a fragment of its pathway.
Identifiers like brr:C1N80_08300 are KEGG genes, often of other species, which seem to stand in for this genome's matching genes.

1. ATP:5-fluorouridine 5'-phosphotransferase, EC 2.7.1.48
   5-Fluorouridine + ATP <=> 5-Fluorouridine monophosphate + ADP + H+  (cytosol)
   Genes: brr:C1N80_08300 or aez:C3E78_14025

2. 5'-deoxy-5-fluorouridine:phosphate deoxy-alpha-D-ribosyltransferase, EC 2.4.2.4
   5-FU + 5-Deoxyribose-1-phosphate => Doxifluridine + Phosphate  (cytosol)
   Genes: aef:GEV26_03295

3. 5'-deoxy-5-fluorocytidine aminohydrolase, EC 3.5.4.5
   5'-Deoxy-5-fluorocytidine + H2O + H+ <=> Doxifluridine + NH3  (cytosol)
   Genes: aef:GEV26_03285

4. 5-fluorodeoxyuridine:phosphate deoxy-alpha-D-ribosyltransferase, EC 2.4.2.4
   deoxyribose-1-phosphate + 5-FU => Floxuridine + Phosphate  (cytosol)
   Genes: aef:GEV26_03295

5. ATP:5-fluorodeoxyuridine 5'-phosphotransferase, EC 2.7.1.21
   ATP + Floxuridine <=> 5-Fluorodeoxyuridine monophosphate + ADP + H+  (cytosol)
   Genes: aer:AERYTH_08245

6. alpha-fluoro-beta-ureidopropionic acid amidohydrolase, EC 3.5.1.6
   2-Fluoro-3-ureidopropionic acid + H2O + 2 H+ => alpha-Fluoro-beta-alanine + CO2 + NH3  (cytosol)
   Genes: blz:BLGT_02085

7. 6-Methylthiopurine 5'-Monophosphate Ribonucleotide:Diphosphate Phospho-D-Ribosyltransferase, EC 2.4.2.8
   6-Methylmercaptopurine + PRPP <=> 6-Methylthioinosine-5'-monophosphate + PPi + H+  (cytosol)
   Genes: aez:C3E78_15990

8. 6-Thioinosine 5'-Monophosphate:Diphosphate Phospho-D-Ribosyltransferase, EC 2.4.2.8
   Mercaptopurine + PRPP <=> 6-Thioinosine 5'-monophosphate + PPi + H+  (cytosol)
   Genes: aez:C3E78_15990

9. 6-thioinosine 5'-monophosphate:NAD+ oxidoreductase, EC 1.1.1.205
   6-Thioinosine 5'-monophosphate + H2O + NAD <=> 6-Thioxanthine 5'-monophosphate + NADH + H+  (cytosol)
   Genes: bmar:HF888_03195 or aer:AERYTH_02445 or aer:AERYTH_14090 or kse:Ksed_07600 or aef:GEV26_14640

10. 6-Thioxanthine 5'-Monophosphate:L-Glutamine Amido-Ligase (Amp-Forming), EC 6.3.5.2
   H2O + ATP + L-Glutamine + 6-Thioxanthine 5'-monophosphate <=> 6-Thioguanosine monophosphate + PPi + AMP + L-Glutamate + 3 H+  (cytosol)
   Genes: aef:GEV26_14605

11. 6-Thioguanosine Monophosphate:Diphosphate Phospho-D-Ribosyltransferase, EC 2.4.2.8
   Thioguanine + PRPP <=> 6-Thioguanosine monophosphate + PPi + H+  (cytosol)
   Genes: aez:C3E78_15990

Genes: bmar:HF888_03195, aer:AERYTH_02445, aer:AERYTH_14090, kse:Ksed_07600, aef:GEV26_14640, brr:C1N80_08300, aez:C3E78_14025, aef:GEV26_03295, blz:BLGT_02085, aer:AERYTH_08245, aef:GEV26_03285, aez:C3E78_15990, aef:GEV26_14605